SRR9275038.asm1 (Gibbons-Lab/2021_microbiome_course_data): Thiamine metabolism
Organism: an organism or community that the file does not name
4 reactions and 3 genes.
The model file names no subsystems; reactions are grouped by the subsystem or pathway that their identifiers have in BiGG, VMH, KEGG or MetaCyc, so a group may be only a fragment of its pathway.

reaction | equation | compartment | EC | gene rule | PMID
Thiamin phosphatase | H2O + Thiamin monophosphate => Phosphate + Thiamin | cytosol | 3.1.3.2 | - | -
Thiamine diphosphokinase | ATP + Thiamin => AMP + H+ + Thiamine diphosphate | cytosol | 2.7.6.2 | k141_43_134 | -
Thiaminase | H2O + Thiamin => 4-Amino-5-hydroxymethyl-2-methylpyrimidine + 4-Methyl-5-(2-hydroxyethyl)-thiazole + H+ | cytosol | 3.5.99.2 | k141_57_183 | -
Thiazole synthesis from xylulose | L-Cysteine + 1-deoxy-D-xylulose + Oxidized ferredoxin + L-Tyrosine => 4-Hydroxy-benzyl alcohol + 4-Methyl-5-(2-hydroxyethyl)-thiazole + CO2 + Reduced ferredoxin + H2O + 2 H+ + Ammonium + Pyruvate | cytosol | - | k141_51_123 | -